Riboflavin metabolism in Saccharomyces cerevisiae S288C
Subsystem of The Consensus Genome-Scale Metabolic Model of Yeast (hongzhonglu/digital_cell_course), a genome-scale metabolic model of Saccharomyces cerevisiae S288C. It holds 13 reactions and 13 genes.

reaction | equation | compartment | EC | gene rule | PMID
3,4-dihydroxy-2-butanone-4-phosphate synthase | D-ribulose 5-phosphate -> 2-hydroxy-3-oxobutyl phosphate + formate + H+ | cytoplasm | 4.1.99.12 | RIB3 | 12595523
riboflavin synthase | 2-hydroxy-3-oxobutyl phosphate + 5-amino-6-(D-ribitylamino)uracil -> 6,7-dimethyl-8-(1-D-ribityl)lumazine + H+ + 2 H2O + phosphate | cytoplasm | 2.5.1.78 | RIB4 | -
riboflavin synthase | 2 6,7-dimethyl-8-(1-D-ribityl)lumazine + H+ -> 5-amino-6-(D-ribitylamino)uracil + riboflavin | cytoplasm | 2.5.1.9 | RIB5 | -
riboflavin kinase | ATP + riboflavin -> ADP + FMN + H+ | cytoplasm | 2.7.1.26 | FMN1 | -
FMN adenylyltransferase | ATP + FMN + H+ -> diphosphate + FAD | cytoplasm | 2.7.7.2 | FAD1 | -
riboflavin-5-phosphate phosphohydrolase | FMN + H2O <-> phosphate + riboflavin | cytoplasm | 3.1.3.2 | DIA3 | -
acid phosphatase (secreted) | FMN + H2O -> phosphate + riboflavin | extracellular | 3.1.3.2 | PHO5 or PHO11 or PHO3 or PHO12 | 13405892
GTP cyclohydrolase II | GTP + 3 H2O -> 2,5-diamino-4-hydroxy-6-(5-phosphoribosylamino)pyrimidine + diphosphate + formate + 2 H+ | cytoplasm | 3.5.4.25 | RIB1 | -
2,5-diamino-6-ribosylamino-4(3H)-pyrimidinone 5'-phosphate reductase (NADPH) | 2,5-diamino-4-hydroxy-6-(5-phosphoribosylamino)pyrimidine + H+ + NADPH -> 2,5-diamino-6-(5-phosphono)ribitylamino-4(3H)-pyrimidinone + NADP(+) | cytoplasm | 1.1.1.302 | RIB7 | 9068650
2,5-diamino-6-ribitylamino-4(3H)-pyrimidinone 5'-phosphate deaminase | 2,5-diamino-6-(5-phosphono)ribitylamino-4(3H)-pyrimidinone + H+ + H2O -> 5-amino-6-(5-phosphoribitylamino)uracil + ammonium | cytoplasm | 3.5.4.26, 5.4.99.28 | RIB2 | 9068650
pyrimidine phosphatase | 5-amino-6-(5-phosphoribitylamino)uracil + H2O -> 5-amino-6-(D-ribitylamino)uracil + phosphate | cytoplasm | - | - | -
riboflavin kinase | ATP + riboflavin -> ADP + FMN + H+ | mitochondrion | 2.7.1.26 | FMN1 | -
FMN adenylyltransferase | ATP + FMN + H+ -> diphosphate + FAD | mitochondrion | - | FAD1 | -